SRR9220396.asm1 (Gibbons-Lab/2021_microbiome_course_data): Transport, solvent extrusion
Organism: an organism or community that the file does not name
4 reactions and 2 genes.
The model file names no subsystems; reactions are grouped by the subsystem or pathway that their identifiers have in BiGG, VMH, KEGG or MetaCyc, so a group may be only a fragment of its pathway.

reaction | equation | compartment | EC | gene rule | PMID
Chloramphenicol extrusion via ABC system | ATP [cytosol] + Chloramphenicol [cytosol] + H2O [cytosol] => ADP [cytosol] + Chloramphenicol [extracellular space] + H+ [cytosol] + Phosphate [cytosol] | several | - | k141_19_2 | -
Formaldehyde extrusion  pp | Formaldehyde [cytosol] + H+ [periplasm] => Formaldehyde [periplasm] + H+ [cytosol] | several | - | k141_20_9 | -
Indole 3 acetic acid export  periplasm | H+ [periplasm] + Indole 3 acetate [cytosol] => H+ [cytosol] + Indole 3 acetate [periplasm] | several | - | - | -
Phenylethanol extrusiont via ABC system | ATP [cytosol] + H2O [cytosol] + Phenylethyl alcohol [cytosol] => ADP [cytosol] + H+ [cytosol] + Phenylethyl alcohol [extracellular space] + Phosphate [cytosol] | several | - | k141_19_2 | -

Genes: k141_19_2, k141_20_9